bin_140 (David-Lee86/min-com-choc): folate polyglutamylation
Organism: an organism or community that the file does not name
5 reactions and 9 genes.

- a tetrahydrofolate + ATP + formate => an N10-formyltetrahydrofolate + ADP + phosphate in the cytosol. Formate:tetrahydrofolate ligase (ADP-forming), encoded by (bin_140_contig17_28002_28157_+) or (bin_140_contig17_27247_27651_+) or (bin_140_contig17_26899_27057_+) or (bin_140_contig17_27065_27205_+) or (bin_140_contig15_16739_17308_-) or (bin_140_contig15_17829_18005_-) or (bin_140_contig15_17587_17805_-).
- an N10-formyltetrahydrofolate + L-glutamate + ATP => an N10-formyltetrahydrofolate + ADP + phosphate in the cytosol. FORMYLTHFGLUSYNTH-RXN, encoded by (bin_140_contig33_2641_3951_+) or (bin_140_contig42_20722_22017_-).
- L-serine + a tetrahydrofolate <=> glycine + a 5,10-methylenetetrahydrofolate + H2O in the cytosol. 5,10-Methylenetetrahydrofolate:glycine hydroxymethyltransferase, no gene assigned.
- a 5,10-methylenetetrahydrofolate + L-glutamate + ATP => a 5,10-methylenetetrahydrofolate + ADP + phosphate in the cytosol. RXN0-2921, encoded by (bin_140_contig33_2641_3951_+) or (bin_140_contig42_20722_22017_-).
- a tetrahydrofolate + L-glutamate + ATP => a tetrahydrofolate + ADP + phosphate in the cytosol. FPGS, encoded by (bin_140_contig33_2641_3951_+) or (bin_140_contig42_20722_22017_-).

Genes: bin_140_contig17_28002_28157_+, bin_140_contig17_27247_27651_+, bin_140_contig17_26899_27057_+, bin_140_contig17_27065_27205_+, bin_140_contig15_16739_17308_-, bin_140_contig15_17829_18005_-, bin_140_contig15_17587_17805_-, bin_140_contig33_2641_3951_+, bin_140_contig42_20722_22017_-